One subsystem of iNJ661 (mtefagh/sparseQFCA.jl), a genome-scale metabolic model of Mycobacterium tuberculosis H37Rv: 9 reactions and 39 genes.
The model file names no subsystems; reactions are grouped by the subsystem or pathway that their identifiers have in BiGG, VMH, KEGG or MetaCyc, so a group may be only a fragment of its pathway.

- 8.92606 C'-(3-Indolyl)-glycerol 3-phosphate [cytosol] + 11.1521 ATP C10H12N5O13P3 [cytosol] + 6.56532 DUMP C9H11N2O8P [cytosol] + 2 Ferricytochrome c C42H52FeN8O6S2 [cytosol] + 0.5 Farnesyl diphosphate [cytosol] + 3.92586 D-Glucose 6-phosphate [cytosol] + 0.722902 GTP C10H12N5O14P3 [cytosol] + 0.661834 H2O [cytosol] + 3.76282 H+ [cytosol] + 4 Isopentenyl diphosphate [cytosol] + 1.06581e-14 5-Phospho-alpha-D-ribose 1-diphosphate [cytosol] + Ubiquinol [cytosol] + 2.22045e-16 L-Serine [cytosol] + 0.722902 Sulfate [cytosol] + 1.11069 Reduced thioredoxin [cytosol] + 5.68868 L-Tryptophan [cytosol] + 3.92586 UDPglucose [cytosol] + 3.86388 UMP C9H11N2O9P [cytosol] + 8.78204e-17 Uridine [cytosol] + 1.42109e-14 UTP C9H11N2O15P3 [cytosol] + 1.06581e-14 Xanthine [cytosol] -> 10.4292 ADP C10H12N5O10P2 [cytosol] + 0.722902 Adenosine 5'-phosphosulfate [cytosol] + 7.67601 DUDP C9H11N2O11P2 [cytosol] + 1.42109e-14 DUTP C9H11N2O14P3 [cytosol] + 2 Ferrocytochrome c C42H53FeN8O6S2 [cytosol] + 8.92606 Glyceraldehyde 3-phosphate [cytosol] + 0.722902 GDP C10H12N5O11P2 [cytosol] + 7.68868 H+ [extracellular space] + 8.92606 Indole [cytosol] + 1.77252 Phosphate [cytosol] + 4.7229 Diphosphate [cytosol] + Ubiquinone [cytosol] + 1.11069 Oxidized thioredoxin [cytosol] + 2.87623 Alpha,alpha'-Trehalose 6-phosphate [cytosol] + 1.04962 Trehalose [cytosol] + 5.68868 L-Tryptophan [extracellular space] + 0.5 Undecaprenyl diphosphate [cytosol] + 6.67904 UDP C9H11N2O12P2 [cytosol] + 1.06581e-14 Xanthosine 5'-phosphate [cytosol]. CYO1a, encoded by qcrC [Rv2194] and qcrA [Rv2195] and qcrB [Rv2196] and nrdZ [Rv0570] and nrdF1 [Rv1981c] and cysD [Rv1285] and Rv1286 and otsB1 [Rv2006] and otsB2 [Rv3372] and otsA [Rv3490] and trpB [Rv1612] and trpA [Rv1613] and trpB [Rv1612] and trpA [Rv1613] and cmk [Rv1712].
- 17.8904 C'-(3-Indolyl)-glycerol 3-phosphate [cytosol] + 18.657 ATP C10H12N5O13P3 [cytosol] + 17.2733 DUMP C9H11N2O8P [cytosol] + 1.5 Farnesyl diphosphate [cytosol] + 3825.4 D-Glucose 6-phosphate [cytosol] + 0.531445 GTP C10H12N5O14P3 [cytosol] + 12 Isopentenyl diphosphate [cytosol] + 0.471317 Phosphate [cytosol] + 25.6292 5-Phospho-alpha-D-ribose 1-diphosphate [cytosol] + 5.78557e-18 L-Serine [cytosol] + 0.510839 Sulfate [cytosol] + 2.1263e-16 L-Threonine [cytosol] + 33.6893 Reduced thioredoxin [cytosol] + 9.81132 L-Tryptophan [cytosol] + 3825.4 UDPglucose [cytosol] + 1.8523 UMP C9H11N2O9P [cytosol] + 0.0206056 Uridine [cytosol] + 31.4821 UTP C9H11N2O15P3 [cytosol] + 25.6292 Xanthine [cytosol] <-> 18.1462 ADP C10H12N5O10P2 [cytosol] + 0.510839 Adenosine 5'-phosphosulfate [cytosol] + 19.4805 DUDP C9H11N2O11P2 [cytosol] + 31.4821 DUTP C9H11N2O14P3 [cytosol] + 17.8904 Glyceraldehyde 3-phosphate [cytosol] + 0.531445 GDP C10H12N5O11P2 [cytosol] + 34.1607 H2O [cytosol] + 3818.61 H+ [cytosol] + 5.81132 H+ [extracellular space] + 17.8904 Indole [cytosol] + 38.14 Diphosphate [cytosol] + 2.1263e-16 L-Threonine [extracellular space] + 33.6893 Oxidized thioredoxin [cytosol] + 3825.38 Alpha,alpha'-Trehalose 6-phosphate [cytosol] + 0.0178435 Trehalose [cytosol] + 9.81132 L-Tryptophan [extracellular space] + 1.5 Undecaprenyl diphosphate [cytosol] + 3825.07 UDP C9H11N2O12P2 [cytosol] + 25.6292 Xanthosine 5'-phosphate [cytosol]. ATP synthase (four protons for one ATP) (EC 3.6.3.14), encoded by atpB [Rv1304] and atpE [Rv1305] and atpF [Rv1306] and atpH [Rv1307] and atpA [Rv1308] and atpG [Rv1309] and atpD [Rv1310] and atpC [Rv1311] and nrdZ [Rv0570] and nrdF1 [Rv1981c] and cysD [Rv1285] and Rv1286 and Rv3737 and otsB1 [Rv2006] and otsB2 [Rv3372] and otsA [Rv3490] and trpB [Rv1612] and trpA [Rv1613] and trpB [Rv1612] and trpA [Rv1613] and cmk [Rv1712].
- H+ + Nicotinamide adenine dinucleotide phosphate - reduced + Ubiquinone <-> Nicotinamide adenine dinucleotide phosphate + Ubiquinol in the cytosol. QRr, encoded by Rv3777.
- ATP C10H12N5O13P3 + Diphosphate -> ADP C10H12N5O10P2 + Inorganic triphosphate in the cytosol. Polyphosphate kinase, encoded by ppk1 [Rv2984].
- L-Lactate + Ubiquinone-8 -> Pyruvate + Ubiquinol-8 in the cytosol. L-Lactate dehydrogenase (ubiquinone) (EC 1.1.2.3), encoded by lldD2 [Rv1872c].
- L-Lactate + Menaquinone 8 -> Menaquinol 8 + Pyruvate in the cytosol. L-Lactate dehydrogenase (menaquinone) (EC 1.1.2.3), encoded by lldD2 [Rv1872c].
- H+ + Nicotinamide adenine dinucleotide - reduced + Ubiquinone <-> Nicotinamide adenine dinucleotide + Ubiquinol in the cytosol. NADH2r, encoded by Rv0082 and nuoA [Rv3145] and nuoB [Rv3146] and nuoC [Rv3147] and nuoD [Rv3148] and nuoE [Rv3149] and nuoF [Rv3150] and nuoH [Rv3152] and nuoI [Rv3153] and nuoJ [Rv3154] and nuoK [Rv3155] and nuoL [Rv3156] and nuoM [Rv3157] and nuoN [Rv3158].
- H+ + Menaquinone 8 + Nicotinamide adenine dinucleotide - reduced -> Menaquinol 8 + Nicotinamide adenine dinucleotide in the cytosol. NADH dehydrogenase (menaquinone-8 & 0 protons), encoded by Rv0082 and nuoA [Rv3145] and nuoB [Rv3146] and nuoC [Rv3147] and nuoD [Rv3148] and nuoE [Rv3149] and nuoF [Rv3150] and nuoH [Rv3152] and nuoI [Rv3153] and nuoJ [Rv3154] and nuoK [Rv3155] and nuoL [Rv3156] and nuoM [Rv3157] and nuoN [Rv3158].
- H+ + Nicotinamide adenine dinucleotide - reduced + Ubiquinone-8 -> Nicotinamide adenine dinucleotide + Ubiquinol-8 in the cytosol. NADH dehydrogenase (ubiquinone-8 ), encoded by Rv0082 and nuoA [Rv3145] and nuoB [Rv3146] and nuoC [Rv3147] and nuoD [Rv3148] and nuoE [Rv3149] and nuoF [Rv3150] and nuoH [Rv3152] and nuoI [Rv3153] and nuoJ [Rv3154] and nuoK [Rv3155] and nuoL [Rv3156] and nuoM [Rv3157] and nuoN [Rv3158].

Subsystem: Oxidative Phosphorylation